One subsystem of AGORA2 Campylobacter coli 59 2, a genome-scale metabolic model of Campylobacter coli 59 2, version 2.01: 29 reactions and 23 genes.

- chorismate + L-glutamine → 4-amino-4-deoxychorismate + L-glutamate in the cytosol. 4-amino-4-deoxychorismate synthase (EC 2.6.1.85), encoded by 887283.3.1139_22.peg or 887283.3.1140_21.peg.
- 4-amino-4-deoxychorismate → 4-Aminobenzoate + H+ + Pyruvate in the cytosol. 4-aminobenzoate synthase (EC 4.1.3.38), encoded by 887283.3.1139_22.peg.
- 2-Amino-4-hydroxy-6-hydroxymethyl-7,8-dihydropteridine + 4-Aminobenzoate → Dihydropteroate + H2O in the cytosol. dihydropteroate synthase (EC 2.5.1.15), encoded by (WP_002786114.1 or CCO6_RS02225) or WP_002810880.1.
- ATP + Dihydropteroate + L-glutamate → ADP + 7,8-Dihydrofolate + H+ + phosphate in the cytosol. dihydrofolate synthase (EC 6.3.2.12), encoded by 887283.3.91_11_19.peg.
- 7,8-Dihydrofolate + NADP+ ⇌ Folate + NADPH in the cytosol. dihydrofolate reductase (EC 1.5.1.3), encoded by CCO6_RS02225.
- 7,8-Dihydrofolate + H+ + NADPH ⇌ NADP+ + 5,6,7,8-Tetrahydrofolate in the cytosol. Dihydrofolate Reductase (EC 1.5.1.3), encoded by 887283.3.1409_16.peg.
- 5-formyltetrahydrofolate(2-) + L-glutamate ⇌ H+ + N-Formyl-L-glutamate + 5,6,7,8-Tetrahydrofolate in the cytosol. 5-Formyltetrahydrofolate:L-glutamate N-formiminotransferase, encoded by CCO6_RS05345 or fmt.
- ATP + L-glutamate + 5,6,7,8-Tetrahydrofolate → ADP + H+ + phosphate + Tetrahydrofolyl-[Glu](2) in the cytosol. TetrahydrofolateL-glutamate gamma-ligase (ADP-forming) (EC 6.3.2.17), encoded by 887283.3.91_11_19.peg.
- 5-Formiminotetrahydrofolate + L-glutamate ⇌ N-Formimidoyl-L-glutamate + H+ + 5,6,7,8-Tetrahydrofolate in the cytosol. Glutamate formiminotransferase (EC 2.1.2.5) @ Glutamate formyltransferase, encoded by fmt or CCO6_RS05345.
- Glycine + NAD+ + 5,6,7,8-Tetrahydrofolate → CO2 + 5,10-Methylenetetrahydrofolate + NADH + Ammonium in the cytosol. Glycine Cleavage System (EC 2.1.2.10), encoded by CCO6_RS06920 or WP_002778539.1.
- 5-Methyltetrahydrofolate + NADP+ ⇌ 2 H+ + 5,10-Methylenetetrahydrofolate + NADPH in the cytosol. methylenetetrahydrofolate reductase NADPH2 (EC 1.5.1.20), encoded by CCO6_RS07455.
- 5,10-Methylenetetrahydrofolate + NADP+ ⇌ 5,10-Methenyltetrahydrofolate + NADPH in the cytosol. Methylenetetrahydrofolate Dehydrogenase (NADP) (EC 1.5.1.5), encoded by CCO6_RS05490 and CCO6_RS05490.
- 5-formyltetrahydrofolate(2-) + H+ ⇌ H2O + 5,10-Methenyltetrahydrofolate in the cytosol. aminomethyltransferase, encoded by CCO6_RS06920 or WP_002778539.1.
- H2O + 5,10-Methenyltetrahydrofolate ⇌ 10-Formyltetrahydrofolate + H+ in the cytosol. Methenyltetrahydrofolate Cyclohydrolase (EC 3.5.4.9), encoded by CCO6_RS05490 and CCO6_RS05490.
- 10-Formyltetrahydrofolate + ATP + 4 L-glutamate → 10-formyltetrahydrofolate-[Glu](5) + ADP + 3 H2O + H+ + phosphate in the cytosol. Folylpolyglutamate Synthetase (10Fthf) (EC 6.3.2.17), encoded by CCO6_RS08655 and CCO6_RS08655.
- 10-Formyltetrahydrofolate + H2O → Formate + H+ + 5,6,7,8-Tetrahydrofolate in the cytosol. formyltetrahydrofolate deformylase (EC 3.5.1.10), encoded by WP_002780400.1 or CCO6_RS01090.
- ATP + 7,8-Dihydrofolate + Formate ⇌ 10-Formyldihydrofolate + ADP + phosphate in the cytosol. Formate:dihydrofolate ligase (ADP-forming), encoded by WP_002818693.1.
- N2-Formyl-N1-(5-phospho-D-ribosyl)glycinamide + 2 H+ + 5,6,7,8-Tetrahydrofolate ⇌ N1-(5-Phospho-D-ribosyl)glycinamide + H2O + 5,10-Methenyltetrahydrofolate in the cytosol. rxn03005, encoded by CCO6_RS06920 or WP_002778539.1.
- 2-Amino-4-hydroxy-6-hydroxymethyl-7,8-dihydropteridine diphosphate + 4-Aminobenzoate → Dihydropteroate + Diphosphate in the cytosol. dihydropteroate synthase (EC 2.5.1.15), encoded by 887283.3.1409_16.peg.
- meso-2,6-Diaminoheptanedioate + H2O + NADP+ ⇌ H+ + L-2-Amino-6-oxopimelate + NADPH + Ammonium in the cytosol. Meso-diaminopimelate D-dehydrogenase (EC 1.4.1.16), encoded by 887283.3.248.peg.
- 7,8-dihydroneopterin 3-triphosphate(4-) + H2O → Dihydroneopterin monophosphate + H+ + Diphosphate in the cytosol. Dihydroneopterin triphosphate pyrophosphatase (EC 3.6.1.-), no gene assigned.
- Dihydroneopterin monophosphate + H2O → Dihydroneopterin + phosphate in the cytosol. Dihydroneopterin monophosphate dephosphorylase (EC 3.6.1.-), no gene assigned.
- Dihydroneopterin → 2-Amino-4-hydroxy-6-hydroxymethyl-7,8-dihydropteridine + glycolaldehyde in the cytosol. dihydroneopterin aldolase (EC 4.1.2.25), encoded by 887283.3.903_7.peg.
- 2-Amino-4-hydroxy-6-hydroxymethyl-7,8-dihydropteridine + ATP → 2-Amino-4-hydroxy-6-hydroxymethyl-7,8-dihydropteridine diphosphate + AMP + H+ in the cytosol. 2-amino-4-hydroxy-6-hydroxymethyldihydropteridine diphosphokinase (EC 2.7.6.3), encoded by 887283.3.1632.peg.
- 5-formyltetrahydrofolate(2-) + ATP → ADP + 5,10-Methenyltetrahydrofolate + phosphate in the cytosol. 5-Formethyltetrahydrofolate Cyclo-Ligase (EC 6.3.3.2), encoded by CCO6_RS07505 or FOC43_RS01605.
- GTP + H2O → Formamidopyrimidine nucleoside triphosphate in the cytosol. GTP 7, 8-8, 9-Dihydrolase (EC 3.5.4.16), encoded by CCO6_RS06955.
- Formamidopyrimidine nucleoside triphosphate + H2O → 2,5-Diaminopyrimidine nucleoside triphosphate + Formate + H+ in the cytosol. Formamidopyrimidine Nucleoside Triphosphate 7, 8-8, 9-Dihydrolase (EC 3.5.4.16), encoded by CCO6_RS06955.
- 2,5-Diaminopyrimidine nucleoside triphosphate → 2,5-Diamino-6-(5-triphosphoryl-3,4-trihydroxy-2-oxopentyl)- amino-4-oxopyrimidine in the cytosol. GTP 7, 8-8, 9-Dihydrolase (EC 3.5.4.16), encoded by CCO6_RS06955.
- 7,8-dihydroneopterin 3-triphosphate(4-) + H2O → 2,5-Diamino-6-(5-triphosphoryl-3,4-trihydroxy-2-oxopentyl)- amino-4-oxopyrimidine in the cytosol. 2-Amino-4-Hydroxy-6- (Erythro-1, 2, 3-Trihydroxypropyl) Dihydropteridine Triphosphate 7, 8-8, 9-Dihydrolase (EC 3.5.4.16), encoded by CCO6_RS06955.

Genes: CCO6_RS05345, fmt, 887283.3.1139_22.peg, 887283.3.1140_21.peg, 887283.3.248.peg, CCO6_RS02225, 887283.3.1409_16.peg, 887283.3.91_11_19.peg, 887283.3.903_7.peg, WP_002786114.1, WP_002810880.1, WP_002818693.1, CCO6_RS06920, WP_002778539.1, CCO6_RS08655, CCO6_RS07505, FOC43_RS01605, WP_002780400.1, CCO6_RS01090, 887283.3.1632.peg, CCO6_RS07455, CCO6_RS05490, CCO6_RS06955

Subsystem: Folate metabolism